plasmalogen biosynthesis I (aerobic) in an organism or community that the file does not name
Subsystem of filtered-Reactions.tbl (DriesClose/Validation-PaRMMoSaHN), a genome-scale metabolic model of an organism or community that the file does not name. It holds 5 reactions and 2 genes.

1. ATP:choline phosphotransferase (rxn00751_c0), EC 2.7.1.32
   ATP + Choline → H+ + ADP + Phosphocholine  (cytosol)
   Genes: EABAIN_04065

2. CDP-choline:1,2-diacyl-sn-glycerol cholinephosphotransferase (rxn05971_c0), EC 2.7.8.2, 2.7.8.16
   CDPcholine + 1,2-Diacyl-sn-glycerol → H+ + CMP + Lecithin  (cytosol)
   Genes: EABAIN_09780

3. CDP-choline:1-alkyl-2-acetylglycerol cholinephosphotransferase (rxn06652_c0), EC 2.7.8.2, 2.7.8.16
   CDPcholine + 1-Alkyl-2-acetyl-sn-glycerol ⇌ H+ + CMP + 2-Acetyl-1-alkyl-sn-glycero-3-phosphocholine  (cytosol)
   Genes: EABAIN_09780

4. CMP-N-trimethyl-2-aminoethylphosphonate:1,2-diacylglycerol cholinephosphotransferase (rxn06812_c0), EC 2.7.8.2, 2.7.8.16
   1,2-Diacyl-sn-glycerol + CMP-2-trimethylaminoethylphosphonate ⇌ H+ + CMP + Diacylglyceryl-2-trimethylaminoethylphosphonate  (cytosol)
   Genes: EABAIN_09780

5. rxn07266 (rxn07266_c0), EC 2.7.8.2, 2.7.8.16
   CDPcholine + 1-Alkyl-2-acylglycerol ⇌ H+ + CMP + 1-Radyl-2-acyl-sn-glycero-3-phosphocholine  (cytosol)
   Genes: EABAIN_09780